One subsystem of EMBL GEMs Eubacterium ramulus ATCC 29099, a genome-scale metabolic model of Eubacterium ramulus ATCC 29099: 4 reactions and 5 genes.
The model file names no subsystems; reactions are grouped by the subsystem or pathway that their identifiers have in BiGG, VMH, KEGG or MetaCyc, so a group may be only a fragment of its pathway.

- ATP [cytosol] + H2O [cytosol] + Calcium [extracellular space] → ADP [cytosol] + Calcium [cytosol] + H+ [cytosol] + Phosphate [cytosol]. Calcium transport via ABC system (EC 3.6.3.8), encoded by WP_022036110.1.
- Glycerol 3-phosphate + Ubiquinone-8 → Dihydroxyacetone phosphate + Ubiquinol-8 in the cytosol. Glycerol-3-phosphate dehydrogenase (ubiquinone-8), encoded by WP_021737782.1.
- Glycerol 3-phosphate + Menaquinone 8 → Dihydroxyacetone phosphate + Menaquinol 8 in the cytosol. Glycerol-3-phosphate dehydrogenase (menaquinone-8), encoded by WP_021737782.1.
- H+ + NADPH + Oxidized thioredoxin → NADP+ + Reduced thioredoxin in the cytosol. Thioredoxin reductase (NADPH) (EC 1.8.1.9), encoded by WP_021737887.1 or WP_021738233.1 or WP_044962436.1.

Subsystem: Oxidative Phosphorylation